Pyrimidine synthesis in Acinetobacter baumannii ABNIH25
Subsystem of AGORA2 Acinetobacter baumannii ABNIH25, a genome-scale metabolic model of Acinetobacter baumannii ABNIH25, version 2.01. It holds 9 reactions and 16 genes.

- 2 ATP + L-glutamine + H2O + Bicarbonate => 2 ADP + Carbamoyl phosphate + L-glutamate + 2 H+ + phosphate in the cytosol. Carbamoyl-Phosphate Synthase (Glutamine-Hydrolysing) (EC 6.3.5.5), encoded by 1224165.3.3312_1.peg or 1224165.3.3313_4.peg.
- L-aspartate + Carbamoyl phosphate => N-Carbamoyl-L-aspartate + H+ + phosphate in the cytosol. aspartate carbamoyltransferase (EC 2.1.3.2), encoded by 1224165.3.3259_5.peg.
- (S)-dihydroorotate + H2O <=> N-Carbamoyl-L-aspartate + H+ in the cytosol. Dihydroorotase (EC 3.5.2.3), encoded by 1224165.3.1357_6.peg or 1224165.3.3258_6.peg.
- ATP + L-glutamine + H2O + UTP => ADP + CTP + L-glutamate + 2 H+ + phosphate in the cytosol. CTP Synthase (Glutamine) (EC 6.3.4.2), encoded by 1224165.3.317_19.peg.
- (S)-dihydroorotate + Ubiquinone-8 => Orotate + Ubiquinol-8 in the cytosol. dihydoorotic acid dehydrogenase (quinone8) (EC 1.3.5.2), encoded by 1224165.3.710_12.peg.
- Orotate + 5-Phospho-alpha-D-ribose 1-diphosphate => Orotidine 5-phosphate + Diphosphate in the cytosol. Orotidine-5-phosphate pyrophosphate phosphoribosyltransferase (EC 2.4.2.10), encoded by 1224165.3.2144_13.peg.
- H+ + Orotidine 5-phosphate => CO2 + UMP in the cytosol. Orotidine-5-Phosphate Decarboxylase (EC 4.1.1.23), encoded by 1224165.3.2811_14.peg.
- (S)-dihydroorotate + Menaquinone 8 => Menaquinol 8 + Orotate in the cytosol. dihydroorotic acid (menaquinone-8) (EC 1.3.5.2), encoded by 1224165.3.710_12.peg.
- alpha-D-Ribose 5-phosphate + uracil <=> H2O + Pseudouridine 5-phosphate in the cytosol. yUMP synthetase (EC 4.2.1.70), encoded by (unknown gene and (ABNIH25_RS36755 or ABNIH25_RS31550)) or (ABNIH25_RS27080 and ABNIH25_RS31665 and ABNIH25_RS27230 and (ABNIH25_RS29835 or ABNIH25_RS36835) and unknown genes.